EMBL GEMs Eubacterium ramulus ATCC 29099: Methylglyoxal Metabolism
Organism: Eubacterium ramulus ATCC 29099
4 reactions and 7 genes.
The model file names no subsystems; reactions are grouped by the subsystem or pathway that their identifiers have in BiGG, VMH, KEGG or MetaCyc, so a group may be only a fragment of its pathway.

reaction | equation | compartment | EC | gene rule | PMID
GLYOX: Hydroxyacylglutathione hydrolase | H2O + (R)-S-Lactoylglutathione -> Reduced glutathione + H+ + D-Lactate | cytosol | 3.1.2.6 | ACIRUQ_RS12250 | -
LCARR: Lacaldehyde reductase (R-propane-1,2-diol forming) | H+ + D-Lactaldehyde + NADH <-> (R)-Propane-1,2-diol + NAD+ | cytosol | 1.1.1.77 | fucO | -
MGSA: Methylglyoxal synthase | Dihydroxyacetone phosphate -> Methylglyoxal + Phosphate | cytosol | 4.2.3.3 | ACIRUQ_RS01035 or WP_021740165.1 (can also be spontaneous) | -
ALR2: Aldose reductase (methylglyoxal) | H+ + Methylglyoxal + NADPH -> Acetol + NADP+ | cytosol | 1.1.1.- | WP_021737755.1 or WP_021737862.1 or WP_021738189.1 | -